A KEGG organism pathway
Organism: Amycolatopsis sp. DSM 110486 (Prokaryotes > Bacteria > Actinomycetota > Amycolatopsis)
Genes are placed on KEGG's reference pathway by orthology. The organism may not use every step.
Only part of this genome's gene assignments is listed here.

## Reactions
Digalactosylceramide => Galactosylceramide. Digalactosylceramide + H2O <=> Galactosylceramide + D-Galactose (R04019, EC 3.2.1.22). Catalysed by alpha-galactosidase: K1T34_16460, K1T34_25110.
Gangliotriaosylceramide-II3 sulfate => Lactosylceramide sulfate. Gangliotriaosylceramide-II3 sulfate + H2O <=> Lactosylceramide sulfate + N-Acetyl-D-galactosamine (R12963, EC 3.2.1.52). Catalysed by hexosaminidase: K1T34_51150.
Globoside => alpha-D-Galactosyl-(1->4)-beta-D-galactosyl-(1->4)-beta-D-glucosyl-(1<->1)-ceramide. alpha-D-Galactosyl-(1->4)-beta-D-galactosyl-(1->4)-beta-D-glucosyl-(1<->1)-ceramide + N-Acetyl-D-galactosamine <=> Globoside + H2O (R04184, EC 3.2.1.52). Catalysed by hexosaminidase: K1T34_51150.
alpha-D-Galactosyl-(1->4)-beta-D-galactosyl-(1->4)-beta-D-glucosyl-(1<->1)-ceramide => Lactosylceramide. alpha-D-Galactosyl-(1->4)-beta-D-galactosyl-(1->4)-beta-D-glucosyl-(1<->1)-ceramide + H2O <=> D-Galactose + Lactosylceramide (R03618, EC 3.2.1.22). Catalysed by alpha-galactosidase: K1T34_16460, K1T34_25110.
N-Acetyl-D-galactosaminyl-(N-acetylneuraminyl)-D-galactosyl-D-glucosylceramide => GM3. N-Acetyl-D-galactosaminyl-(N-acetylneuraminyl)-D-galactosyl-D-glucosylceramide + H2O <=> GM3 + N-Acetyl-D-galactosamine (R04586, EC 3.2.1.52). Catalysed by hexosaminidase: K1T34_51150.
GA2 => Lactosylceramide. GA2 + H2O <=> Lactosylceramide + N-Acetyl-D-galactosamine (R03492, EC 3.2.1.52). Catalysed by hexosaminidase: K1T34_51150.

Name of this pathway: Sphingolipid metabolism - Amycolatopsis sp. DSM 110486
KEGG pathway amyd00600
Class: Metabolism > Lipid metabolism
